A KEGG organism pathway
Organism: Mycobacterium sp. KMS (Prokaryotes > Bacteria > Actinomycetota > Mycobacterium)
Projected from a reference pathway through KEGG orthologs, so not all of it need apply to this organism.

Reaction sequence 1:
1) L-Aspartate => Iminoaspartate. L-Aspartate + Oxygen <=> Iminoaspartate + Hydrogen peroxide (R00481, EC 1.4.3.16). Catalysed by L-aspartate oxidase: Mkms_3127.
2) Iminoaspartate => Quinolinate. Quinolinate + 2 H2O + Orthophosphate <=> Iminoaspartate + Glycerone phosphate (R04292, EC 2.5.1.72). Catalysed by quinolinate synthase: Mkms_3128.
3) Quinolinate => Nicotinate D-ribonucleotide. Nicotinate D-ribonucleotide + Diphosphate + CO2 <=> Quinolinate + 5-Phospho-alpha-D-ribose 1-diphosphate (R03348, EC 2.4.2.19). Catalysed by nicotinate-nucleotide pyrophosphorylase (carboxylating): Mkms_3126.
4) Nicotinate D-ribonucleotide <=> Deamino-NAD+. ATP + Nicotinate D-ribonucleotide <=> Diphosphate + Deamino-NAD+ (R03005, EC 2.7.7.18). Catalysed by nicotinate-nucleotide adenylyltransferase: Mkms_3603.
5) Deamino-NAD+ => NAD+. ATP + Deamino-NAD+ + L-Glutamine + H2O <=> AMP + Diphosphate + NAD+ + L-Glutamate (R00257, EC 6.3.5.1). Catalysed by NAD+ synthase (glutamine-hydrolysing): Mkms_3616.

Further reactions:
  Succinate semialdehyde => Succinate. Succinate semialdehyde + NAD+ + H2O <=> Succinate + NADH + H+ (R00713, EC 1.2.1.16). Catalysed by succinate-semialdehyde dehydrogenase / glutarate-semialdehyde dehydrogenase: Mkms_4419.
  Succinate semialdehyde => Succinate. Succinate semialdehyde + NADP+ + H2O <=> Succinate + NADPH + H+ (R00714, EC 1.2.1.16, 1.2.1.79). Catalysed by succinate-semialdehyde dehydrogenase / glutarate-semialdehyde dehydrogenase: Mkms_4419.
  Nicotinate D-ribonucleotide <=> Nicotinate. Nicotinate D-ribonucleotide + Diphosphate + ADP + Orthophosphate <=> Nicotinate + 5-Phospho-alpha-D-ribose 1-diphosphate + ATP + H2O + H+ (R01724, EC 6.3.4.21). Catalysed by nicotinate phosphoribosyltransferase: Mkms_3928.
  Nicotinate D-ribonucleotide => Nicotinate D-ribonucleoside. Nicotinate D-ribonucleotide + H2O <=> Nicotinate D-ribonucleoside + Orthophosphate (R03346, EC 3.1.3.5). Catalysed by 5'-nucleotidase: Mkms_2021.
  Nicotinate D-ribonucleoside <=> Nicotinate. Nicotinate D-ribonucleoside + Orthophosphate <=> Nicotinate + alpha-D-Ribose 1-phosphate + H+ (R02295, EC 2.4.2.1). Catalysed by purine-nucleoside phosphorylase: Mkms_1261.
  Deamino-NAD+ => Nicotinate D-ribonucleotide. Deamino-NAD+ + H2O <=> AMP + Nicotinate D-ribonucleotide (R03004, EC 3.6.1.22, 3.6.1.9). Catalysed by NAD+ diphosphatase: Mkms_1425; nucleoside triphosphate diphosphatase: Mkms_4330.
  Nicotinamide => Nicotinate. Nicotinamide + H2O <=> Nicotinate + Ammonia (R01268, EC 3.5.1.19). Catalysed by nicotinamidase/pyrazinamidase: Mkms_5203.
  NAD+ => Nicotinamide D-ribonucleotide. NAD+ + H2O <=> AMP + Nicotinamide D-ribonucleotide (R00103, EC 3.6.1.22, 3.6.1.9). Catalysed by NAD+ diphosphatase: Mkms_1425; nucleoside triphosphate diphosphatase: Mkms_4330.
  Nicotinamide D-ribonucleotide <=> NAD+. ATP + Nicotinamide D-ribonucleotide <=> Diphosphate + NAD+ (R00137, EC 2.7.7.18). Catalysed by nicotinate-nucleotide adenylyltransferase: Mkms_3603.
  NAD+ => NADP+. ATP + NAD+ <=> ADP + NADP+ (R00104, EC 2.7.1.23). Catalysed by NAD+ kinase: Mkms_2994.
  NAD+ => Nicotinamide. NAD+ + Histone N6-acetyl-L-lysine + H2O <=> Nicotinamide + Histone-L-lysine + O-Acetyl-ADP-ribose + H+ (R10633, EC 2.3.1.286). Catalysed by NAD-dependent protein deacetylase/lipoamidase: Mkms_4137.
  NAD+ => Nicotinamide. NAD+ + Protein N6-acetyl-L-lysine + H2O <=> Nicotinamide + Protein lysine + O-Acetyl-ADP-ribose + H+ (R10634, EC 2.3.1.286). Catalysed by NAD-dependent protein deacetylase/lipoamidase: Mkms_4137.
  NAD+ <=> NADP+. NADPH + NAD+ + H+ <=> NADP+ + NADH + H+ (R13176, EC 7.1.1.1). Catalysed by proton-translocating NAD(P)+ transhydrogenase subunit alpha: Mkms_0110; proton-translocating NAD(P)+ transhydrogenase subunit beta: Mkms_0109.
  Nicotinamide D-ribonucleotide => Nicotinate D-ribonucleotide. Nicotinamide D-ribonucleotide + H2O <=> Nicotinate D-ribonucleotide + Ammonia (R02322, EC 3.5.1.42). Catalysed by nicotinamide-nucleotide amidase: Mkms_2170.
  Nicotinamide D-ribonucleotide => Nicotinamide-beta-riboside. Nicotinamide D-ribonucleotide + H2O <=> Nicotinamide-beta-riboside + Orthophosphate (R02323, EC 3.1.3.5). Catalysed by 5'-nucleotidase: Mkms_2021.
  Nicotinamide-beta-riboside <=> Nicotinamide. Nicotinamide-beta-riboside + Orthophosphate <=> Nicotinamide + alpha-D-Ribose 1-phosphate (R02294, EC 2.4.2.1). Catalysed by purine-nucleoside phosphorylase: Mkms_1261.

This pathway is Nicotinate and nicotinamide metabolism - Mycobacterium sp. KMS.
KEGG pathway mkm00760
Class: Metabolism > Metabolism of cofactors and vitamins

Modules complete in this genome:
  NAD biosynthesis, aspartate => quinolinate => NAD (M00115)
